Oscillatoria-nigro-viridis (paromita98/RECONSTRUCTION-OF-GENOME-SCALE-METABOLIC-MODEL): methylaspartate cycle
Organism: an organism or community that the file does not name
26 reactions and 6 genes.

- H2O + NAD + L-Glutamate <-> H+ + NH3 + NADH + 2-Oxoglutarate in the cytosol. L-Glutamate:NAD+ oxidoreductase (deaminating) (EC 1.4.1.3), no gene assigned. KEGG R00243; MetaNetX MNXR100085.
- NAD + L-Malate <-> H+ + NADH + Oxaloacetate in the cytosol. (S)-malate:NAD+ oxidoreductase (EC 1.1.1.37), encoded by NC_019729_1_5493174_5493995. KEGG R00342; MetaNetX MNXR101439.
- H2O + Acetyl-CoA + Oxaloacetate -> H+ + CoA + Citrate in the cytosol. acetyl-CoA:oxaloacetate C-acetyltransferase (thioester-hydrolysing) (EC 2.3.3.3, 2.3.3.16, 2.3.3.1, 4.1.3.7), encoded by NC_019729_1_2637468_2636383. KEGG R00351; MetaNetX MNXR96920.
- Citrate <-> Isocitrate in the cytosol. citrate hydroxymutase (EC 4.2.1.3, 4.2.1.4), encoded by NC_019729_1_5505146_5507746. KEGG R01324; MetaNetX MNXR95384.
- NADP + Isocitrate -> CO2 + 2-Oxoglutarate + NADPH in the cytosol. Isocitrate:NADP+ oxidoreductase (decarboxylating) (EC 1.1.1.42), encoded by NC_019729_1_5228460_5229875. KEGG R00267; MetaNetX MNXR100781.
- NADP + Isocitrate <-> H+ + NADPH + Oxalosuccinate in the cytosol. Isocitrate:NADP+ oxidoreductase (decarboxylating) (EC 1.1.1.42), encoded by NC_019729_1_5228460_5229875. KEGG R01899; MetaNetX MNXR105340.
- H+ + Oxalosuccinate -> CO2 + 2-Oxoglutarate in the cytosol. oxalosuccinate carboxy-lyase (2-oxoglutarate-forming) (EC 1.1.1.42), encoded by NC_019729_1_5228460_5229875. KEGG R00268; MetaNetX MNXR105305.
- NADP + D-threo-Isocitric acid <-> H+ + NADPH + Oxalosuccinate in the cytosol. Isocitrate:NADP+ oxidoreductase (EC 1.1.1.42), encoded by NC_019729_1_5228460_5229875.
- NADP + D-erythro-Isocitric acid <-> H+ + NADPH + Oxalosuccinate in the cytosol. Isocitrate:NADP+ oxidoreductase (EC 1.1.1.42), encoded by NC_019729_1_5228460_5229875.
- Isocitrate <-> H2O + cis-Aconitate in the cytosol. isocitrate hydro-lyase (cis-aconitate-forming) (EC 4.2.1.3, 4.2.1.4), encoded by NC_019729_1_5505146_5507746. KEGG R01900; MetaNetX MNXR95387.
- Citrate <-> H2O + cis-Aconitate in the cytosol. citrate hydro-lyase (cis-aconitate-forming) (EC 4.2.1.3, 4.2.1.4), encoded by NC_019729_1_5505146_5507746. KEGG R01325; MetaNetX MNXR95386.
- D-threo-Isocitric acid <-> H2O + cis-Aconitate in the cytosol. isocitrate hydro-lyase (cis-aconitate-forming) (EC 4.2.1.3, 4.2.1.4), encoded by NC_019729_1_5505146_5507746.
- D-erythro-Isocitric acid <-> H2O + cis-Aconitate in the cytosol. isocitrate hydro-lyase (cis-aconitate-forming) (EC 4.2.1.3, 4.2.1.4), encoded by NC_019729_1_5505146_5507746.
- Citrate <-> D-threo-Isocitric acid in the cytosol. citrate hydroxymutase (EC 4.2.1.3, 4.2.1.4), encoded by NC_019729_1_5505146_5507746.
- NADP + D-threo-Isocitric acid -> CO2 + 2-Oxoglutarate + NADPH in the cytosol. Isocitrate:NADP+ oxidoreductase (decarboxylating) (EC 1.1.1.42), encoded by NC_019729_1_5228460_5229875.
- Citrate <-> D-erythro-Isocitric acid in the cytosol. citrate hydroxymutase (EC 4.2.1.3, 4.2.1.4), encoded by NC_019729_1_5505146_5507746.
- NADP + D-erythro-Isocitric acid -> CO2 + 2-Oxoglutarate + NADPH in the cytosol. Isocitrate:NADP+ oxidoreductase (decarboxylating) (EC 1.1.1.42), encoded by NC_019729_1_5228460_5229875.
- L-Malate <-> H2O + Fumarate in the cytosol. (S)-malate hydro-lyase (fumarate-forming) (EC 4.2.1.2), encoded by NC_019729_1_2563492_2564862. KEGG R01082; MetaNetX MNXR99705.
- Fumarate + Menaquinol 8 -> Succinate + Menaquinone 8 in the cytosol. fumarate reductase (EC 1.3.5.1), no gene assigned.
- ATP + CoA + Succinate <-> Phosphate + ADP + Succinyl-CoA in the cytosol. Succinate:CoA ligase (ADP-forming) (EC 6.2.1.5), no gene assigned. KEGG R00405; MetaNetX MNXR104635.
- Succinate + Ubiquinone-8 -> Fumarate + Ubiquinol-8 in the cytosol. fumarate reductase complex (i.e. FRD, involved in anaerobic respiration, repressed in aerobic respiration) (EC 1.3.5.1), encoded by NC_019729_1_870793_869066.
- Fumarate + 2-Demethylmenaquinol 8 -> Succinate + 2-Demethylmenaquinone 8 in the cytosol. fumarate reductase (EC 1.3.5.1), no gene assigned.
- Succinate + Ubiquinone-6 -> Fumarate + Ubiquinol-6 in the cytosol. Succinic dehydrogenase (EC 1.3.5.1), encoded by NC_019729_1_870793_869066.
- Fumarate [cytosol] + mql7 [extracellular space] <-> Succinate [cytosol] + Menaquinone 7 [extracellular space]. succinate dehydrogenase (menaquinol 7:0 proton) (EC 1.3.5.1), no gene assigned.
- Fumarate [cytosol] + methymenaquinol 7 [extracellular space] -> Succinate [cytosol] + methylmenaquinone 7 [extracellular space]. succinate dehydrogenase (methylmenaquinol 7: 0proton) (EC 1.3.5.1), no gene assigned.
- H+ + ATP + CoA + Itaconate <-> Phosphate + ADP + Itaconyl-CoA in the cytosol. Itaconate:CoA ligase (ADP-forming) (EC 6.2.1.5), no gene assigned. KEGG R02404; MetaNetX MNXR100884.